Biotin metabolism in Fusobacterium nucleatum subsp. nucleatum ChDC F316
Subsystem of 1307428.4 (emmamglass/PATHGENN), a genome-scale metabolic model of Fusobacterium nucleatum subsp. nucleatum ChDC F316. It holds 7 reactions and 7 genes.
The model file names no subsystems; reactions are grouped by the subsystem or pathway that their identifiers have in BiGG, VMH, KEGG or MetaCyc, so a group may be only a fragment of its pathway.
Gene identifiers with a prefix, such as fnu:FN0849, appear to be sequence matches in KEGG and can belong to other species.

reaction | equation | compartment | EC | gene rule | PMID
6-Carboxyhexanoyl-Coa:L-Alanine C-Carboxyhexanoyltransferase (Decarboxylating) | Pimeloyl-CoA + L-Alanine + H+ <-> 8-Amino-7-oxononanoate + CoA + CO2 | cytosol | 2.3.1.47 | fnu:FN0849 | -
7,8-diaminonanoate transaminase | 8-Amino-7-oxononanoate + S-Adenosyl-L-methionine <-> 7-8-Diaminononanoate + S-Adenosyl-4-methylthio-2-oxobutanoate | cytosol | 2.6.1.62 | fnu:FN1002 | -
7,8-Diaminononanoate:carbon-dioxide cyclo-ligase | ATP + CO2 + 7-8-Diaminononanoate -> Dethiobiotin + ADP + Phosphate + 3 H+ | cytosol | 6.3.3.3 | fnu:FN1001 | -
S-Adenosyl-L-Methionine:Malonyl-Coa O-Methyltransferase | Malonyl-CoA + S-Adenosyl-L-methionine <-> Malonyl-CoA methyl ester + S-Adenosyl-homocysteine | cytosol | 2.1.1.197 | fnt:HMPREF0405_00914 or cbn:CbC4_0593 | -
Biotin:CoA ligase (AMP-forming) | BIOT + ATP -> Biotinyl-5-AMP + PPi | cytosol | 6.2.1.11, 6.3.4.10, 6.3.4.11 | fnu:FN1921 | -
Biotinyl-5'-AMP:apo-[carboxylase] ligase (AMP-forming) | Apo-[carboxylase] + Biotinyl-5-AMP <-> Holo-[carboxylase] + AMP + 2 H+ | cytosol | 6.3.4.10, 6.3.4.11, 6.3.4.15 | fnu:FN1921 | -
Pimelyl-[Acyl-Carrier Protein] Methyl Ester Hydrolase | O-[S-(6-methoxycarbonylhexanoyl)pantetheine-4'-phosphoryl]-L-serine(1-) residue + H2O <-> 7-Hydroxy-7-oxoheptanoyl-[acyl-carrier protein] + Methanol | cytosol | 3.1.1.85 | fnu:FN0850 | -